One subsystem of Path2Models BMID000000140372, a genome-scale metabolic model of Cryptococcus neoformans var. neoformans serotype D (strain JEC21 / ATCC MYA-565): 2 reactions and 3 genes.
The model assigns no subsystems; reactions are grouped by the KEGG pathway of their KEGG reaction, so a group may be only a fragment of its pathway. Arrows are two-way because the pipeline did not curate directions.

1. retinol:NAD+ oxidoreductase, EC 1.1.1.1, 1.1.1.105
   H(+) + NADH(2-) + retinal <-> all-trans-retinol + NAD(+)  (intracellular)
   Genes: CNE00710 or CNG00600 or CNM01690

2. retinol: NADP+ oxidoreductase, EC 1.1.1.-, 1.1.1.105, 1.1.1.300
   H(+) + retinal + NADPH <-> all-trans-retinol + NADP(+)  (intracellular)
   Genes: CNE00710 or CNG00600 or CNM01690

Genes: CNE00710, CNG00600, CNM01690

Subsystem: Retinol metabolism